Taurine and hypotaurine metabolism in Chloracidobacterium thermophilum (strain B)
Subsystem of Path2Models BMID000000141845, a genome-scale metabolic model of Chloracidobacterium thermophilum (strain B). It holds 4 reactions and 12 genes.
The model assigns no subsystems; reactions are grouped by the KEGG pathway of their KEGG reaction, so a group may be only a fragment of its pathway. Arrows are two-way because the pipeline did not curate directions.

1. L-glutamate:NAD+ oxidoreductase (deaminating), EC 1.4.1.2, 1.4.1.3, 1.4.1.4
   H2O + NAD(+) + L-glutamate <-> H(+) + NADH(2-) + NH4(+) + 2-oxoglutarate  (intracellular)
   Genes: Cabther_A2079 or Cabther_B0781 or Cabther_A2136 or Cabther_A2164 or MetaCyc_GHDQ_3054_MONOMER or MetaCyc_GHDQ_2079_MONOMER

2. acetyl-CoA:phosphate acetyltransferase, EC 2.3.1.8
   CoA + acetyl phosphate(2-) <-> acetyl-CoA(4-) + phosphate  (intracellular)
   Genes: Cabther_A1909 or MetaCyc_GHDQ_1909_MONOMER

3. (5-L-glutamyl)-peptide:taurine 5-glutamyltransferase, EC 2.3.2.2
   taurine + (5-L-Glutamyl)-peptide <-> a peptide + 5-Glutamyl-taurine  (intracellular)
   Genes: Cabther_B0575 or Cabther_B0577

4. ATP:acetate phosphotransferase, EC 2.7.2.1, 2.7.2.15
   acetyl phosphate(2-) + ADP <-> acetate + ATP  (intracellular)
   Genes: Cabther_B0746 or MetaCyc_GHDQ_3019_MONOMER

Genes: Cabther_A2079, Cabther_B0781, Cabther_A2136, Cabther_A2164, MetaCyc_GHDQ_3054_MONOMER, MetaCyc_GHDQ_2079_MONOMER, Cabther_A1909, MetaCyc_GHDQ_1909_MONOMER, Cabther_B0575, Cabther_B0577, Cabther_B0746, MetaCyc_GHDQ_3019_MONOMER